Pathway: Propanoate metabolism - Wolbachia endosymbiont strain TRS of Brugia malayi
KEGG pathway wbm00640
Organism: Wolbachia endosymbiont strain TRS of Brugia malayi (Prokaryotes > Bacteria > Alphaproteobacteria > Wolbachia)
Genes are placed on KEGG's reference pathway by orthology. The organism may not use every step.
Class: Metabolism > Carbohydrate metabolism

Reactions:
- Propanoyl-CoA => (S)-Methylmalonyl-CoA. ATP + Propanoyl-CoA + HCO3- <=> ADP + Orthophosphate + (S)-Methylmalonyl-CoA (R01859, EC 6.4.1.3). Catalysed by propionyl-CoA carboxylase alpha subunit: Wbm0455; propionyl-CoA carboxylase beta subunit: Wbm0588.
- (Z)-But-2-ene-1,2,3-tricarboxylate <=> (2S,3R)-3-Hydroxybutane-1,2,3-tricarboxylate. (2S,3R)-3-Hydroxybutane-1,2,3-tricarboxylate <=> (Z)-But-2-ene-1,2,3-tricarboxylate + H2O (R04425, EC 4.2.1.99). Catalysed by aconitate hydratase A / 2-methylisocitrate dehydratase: Wbm0540.
- Enzyme N6-(dihydrolipoyl)lysine => Enzyme N6-(lipoyl)lysine. Enzyme N6-(dihydrolipoyl)lysine + NAD+ <=> Enzyme N6-(lipoyl)lysine + NADH + H+ (R07618, EC 1.8.1.4). Catalysed by dihydrolipoyl dehydrogenase: Wbm0559, Wbm0561.
- Malonyl-CoA => Acetyl-CoA. Malonyl-CoA <=> Acetyl-CoA + CO2 (R00233, EC 4.1.1.9). Catalysed by malonyl-CoA decarboxylase: Wbm0668.
- Succinate <=> Succinyl-CoA. ATP + Succinate + CoA <=> ADP + Orthophosphate + Succinyl-CoA (R00405, EC 6.2.1.5). Catalysed by succinyl-CoA synthetase alpha subunit: Wbm0519; succinyl-CoA synthetase beta subunit: Wbm0520.
